One subsystem of AGORA2 Pseudomonas aeruginosa ATCC 14886, a genome-scale metabolic model of Pseudomonas aeruginosa ATCC 14886, version 2.01: 8 reactions and 3 genes.
Reactions are grouped by the subsystem they have in other AGORA2 strains.

1. Dihydrouracil Dehydrogenase (NADP) (5,6-dihydro-fluorouracil)
   5,6-Dihydro-5-fluorouracil + Nicotinamide adenine dinucleotide phosphate <=> 5-Fluorouracil + proton + Nicotinamide adenine dinucleotide phosphate - reduced  (cytoplasm)
   Genes: 1163392.3.486_36.peg

2. 5-aminosalicylic acid acetylation
   5-Aminosalicylic Acid (Mesalamine) + Acetyl-CoA => N-Acetyl-5-Aminosalicylic Acid + Coenzyme A  (cytoplasm)
   Genes: 1163392.3.5360_48.peg

3. Glycerone Phosphate Phosphohydrolase (Fostamatinib), periplasmatic
   O2 [periplasm] + R788 (Fostamatinib) [periplasm] => Carbon dioxide [periplasm] + proton [cytoplasm] + hydrogenphosphate [cytoplasm] + R406 [periplasm]

4. Cytochrome Cbb3 oxidase (Ubiquinol), periplasmatic
   4 proton [cytoplasm] + 0.5 O2 [cytoplasm] + Ubiquinol-8 [cytoplasm] => Water [cytoplasm] + 4 proton [periplasm] + Ubiquinone-8 [cytoplasm]

5. Cytosine Deaminase (5-Fluorocytosine)
   5-Fluorocytosine + Water + proton => 5-Fluorouracil + Ammonium  (cytoplasm)
   Genes: 1163392.3.483.peg

6. H+/K+ Gastric/Non-Gastric P-ATPase And ABC ATPase, periplasmatic, EC 3.6.3.10, 3.6.3.12
   ATP [cytoplasm] + Water [cytoplasm] + potassium [periplasm] => ADP [cytoplasm] + proton [periplasm] + potassium [cytoplasm] + hydrogenphosphate [cytoplasm]

7. 5-aminosalicylic acid acetylation
   Acetyl-CoA + Isoniazid <=> N-Acetylisoniazid + Coenzyme A  (cytoplasm)
   Genes: 1163392.3.5360_48.peg

8. NAD(P) transhydrogenase, periplasmatic, EC 1.6.1.1
   2 proton [periplasm] + Nicotinamide adenine dinucleotide - reduced [cytoplasm] + Nicotinamide adenine dinucleotide phosphate [cytoplasm] => 2 proton [cytoplasm] + Nicotinamide adenine dinucleotide [cytoplasm] + Nicotinamide adenine dinucleotide phosphate - reduced [cytoplasm]

Subsystem: Drug metabolism